One subsystem of Mergem of draft translated to metanetx (mergem v1.1.0) (natJimenez/eukaryo_methods), a genome-scale metabolic model of an organism or community that the file does not name: 7 reactions and 10 genes.
The model file names no subsystems; reactions are grouped by the subsystem or pathway that their identifiers have in BiGG, VMH, KEGG or MetaCyc, so a group may be only a fragment of its pathway.

1. arachidonate 15-lipoxygenase
   arachidonate + oxygen -> (15S)-HPETE  (cytosol)
   Genes: gp_EGV__NINE____THREE____EIGHT____SEVEN____THREE______FOUR____SIX______ONE__ or gp_EGV__NINE____NINE____FIVE____FIVE____FOUR______FOUR____SIX______ONE__ or gp_EGV__NINE____THREE____NINE____TWO____FIVE______FOUR____SIX______ONE__ or gp_EGV__NINE____THREE____NINE____TWO____FOUR______FOUR____SIX______ONE__ or gp_EGV__NINE____THREE____EIGHT____SEVEN____TWO______FOUR____SIX______ONE__

2. phospholipid-hydroperoxide glutathione peroxidase GPX4
   (15S)-HPETE + a reduced unknown electron carrier -> (15S)-hydroxyarachidonate + H2O + an oxidized unknown electron carrier  (cytosol)
   Genes: gp_EGV__NINE____NINE____FOUR____EIGHT____FOUR______FOUR____SIX______ONE__ or gp_EGW__ONE____ONE____ONE____SIX____NINE______FOUR____SIX______ONE__ or gp_EGW__ZERO____SEVEN____SIX____ZERO____FOUR______FOUR____SIX______ONE__ or gp_EGW__ZERO____SEVEN____SIX____ZERO____THREE______FOUR____SIX______ONE__

3. (15S)-hydroxyarachidonate 5-lipoxygenase
   (15S)-hydroxyarachidonate + oxygen -> (5S,6E,8Z,11Z,13E,15S)-5-hydroperoxy-15-hydroxyicosa-6,8,11,13-tetraenoate  (cytosol)
   Genes: gp_EGV__NINE____THREE____EIGHT____ZERO____ONE______FOUR____SIX______ONE__

4. (15S)-hydroxyarachidonate 5-lipoxygenase
   (5S,6E,8Z,11Z,13E,15S)-5-hydroperoxy-15-hydroxyicosa-6,8,11,13-tetraenoate -> (7E,9E,11Z,13E,15S)-(5S,6S)-5,6-epoxyicosa-15-hydroxy-7,9,11,13-tetraenoate + H2O  (cytosol)
   Genes: gp_EGV__NINE____THREE____EIGHT____ZERO____ONE______FOUR____SIX______ONE__

5. arachidonate 5-lipoxygenase
   oxygen + arachidonate -> (5S)-HPETE  (cytosol)
   Genes: gp_EGV__NINE____THREE____EIGHT____ZERO____ONE______FOUR____SIX______ONE__

6. arachidonate 5-lipoxygenase
   (5S)-HPETE -> leukotriene A4 + H2O  (cytosol)
   Genes: gp_EGV__NINE____THREE____EIGHT____ZERO____ONE______FOUR____SIX______ONE__

7. leukotriene A4 (15S)-lipoxygenase
   leukotriene A4 + oxygen + a reduced unknown electron carrier -> (5S,7E,9E,11Z,13E,15S)-15-hydroperoxy-5-hydroxyicosa-7,9,11,13-tetraenoate + an oxidized unknown electron carrier  (cytosol)
   Genes: gp_EGV__NINE____THREE____NINE____TWO____FIVE______FOUR____SIX______ONE__ or gp_EGV__NINE____THREE____NINE____TWO____FOUR______FOUR____SIX______ONE__

Genes: gp_EGV__NINE____THREE____EIGHT____SEVEN____THREE______FOUR____SIX______ONE__, gp_EGV__NINE____NINE____FIVE____FIVE____FOUR______FOUR____SIX______ONE__, gp_EGV__NINE____THREE____NINE____TWO____FIVE______FOUR____SIX______ONE__, gp_EGV__NINE____THREE____NINE____TWO____FOUR______FOUR____SIX______ONE__, gp_EGV__NINE____THREE____EIGHT____SEVEN____TWO______FOUR____SIX______ONE__, gp_EGV__NINE____THREE____EIGHT____ZERO____ONE______FOUR____SIX______ONE__, gp_EGV__NINE____NINE____FOUR____EIGHT____FOUR______FOUR____SIX______ONE__, gp_EGW__ONE____ONE____ONE____SIX____NINE______FOUR____SIX______ONE__, gp_EGW__ZERO____SEVEN____SIX____ZERO____FOUR______FOUR____SIX______ONE__, gp_EGW__ZERO____SEVEN____SIX____ZERO____THREE______FOUR____SIX______ONE__

Subsystem: lipoxin biosynthesis